Carbapenem biosynthesis - Erythrobacter sp. 3-20A1M
KEGG pathway eryz00332
Organism: Erythrobacter sp. 3-20A1M (Prokaryotes > Bacteria > Alphaproteobacteria > Erythrobacter)
Genes are placed on KEGG's reference pathway by orthology. The organism may not use every step.
Only part of this genome's gene assignments is listed here.
Class: Metabolism > Biosynthesis of other secondary metabolites

[Reactions]
- L-Glutamate => L-Glutamyl 5-phosphate. ATP + L-Glutamate <=> ADP + L-Glutamyl 5-phosphate (R00239, EC 2.7.2.11). Catalysed by glutamate 5-kinase: proB (F7D01_00690), F7D01_02885.
- L-Glutamyl 5-phosphate => L-Glutamate 5-semialdehyde. L-Glutamate 5-semialdehyde + Orthophosphate + NADP+ <=> L-Glutamyl 5-phosphate + NADPH + H+ (R03313, EC 1.2.1.41). Catalysed by glutamate-5-semialdehyde dehydrogenase: F7D01_00700.
